One subsystem of output_orthofinder_from_IAI1 (PaulineGHG/aucomana), a genome-scale metabolic model of an organism or community that the file does not name: 5 reactions and 11 genes.

1. fumarate hydratase (fumarase C),aerobic Class II
   (S)-malate ⇌ H2O + fumarate  (cytosol)
   Genes: (EC042_1780) or (EC042_4487) or (EC042_1779)

2. fumarate reductase (anaerobic)
   a menaquinol + fumarate ⇌ a menaquinone + succinate  (cytosol)
   Genes: (EC042_4629) or (EC042_4630) or (EC042_4628) or (EC042_4627)

3. propionyl-CoA:succinate-CoA transferase
   propanoyl-CoA + succinate ⇌ propanoate + succinyl-CoA  (cytosol)
   Genes: EC042_3129

4. methylmalonyl-CoA mutase
   (R)-methylmalonyl-CoA ⇌ succinyl-CoA  (cytosol)
   Genes: EC042_3126

5. malate dehydrogenase, NAD(P)-binding
   (S)-malate + NAD+ ⇌ oxaloacetate + NADH + H+  (cytosol)
   Genes: (EC042_3521) or (EC042_1612)

Subsystem: pyruvate fermentation to propanoate I